Achromobacter xylosoxidans GCA_001299265.1 (cristalzucsd/Achromobacter_xylosoxidans): Cell Envelope Biosynthesis
Organism: Achromobacter xylosoxidans
113 reactions and 66 genes.
The model file names no subsystems; reactions are grouped by the subsystem or pathway that their identifiers have in BiGG, VMH, KEGG or MetaCyc, so a group may be only a fragment of its pathway.

1. Phosphoglucosamine mutase (PGAMT), EC 5.4.2.10
   D-Glucosamine 1-phosphate <=> D-Glucosamine 6-phosphate  (cytoplasm)
   Genes: G_CUI70740__46__1 [CUI70740.1]

2. UTP-glucose-1-phosphate uridylyltransferase (irreversible) (GALUi), EC 2.7.7.9, 2.7.7.64
   H+ + UTP + D-Glucose 1-phosphate => Diphosphate + UDPglucose  (cytoplasm)
   Genes: G_CUI86612__46__1 [CUI86612.1]

3. UDPglucose 6-dehydrogenase (UDPGD), EC 1.1.1.22
   2 NAD+ + UDPglucose + H2O => 3 H+ + 2 NADH + UDP-D-glucuronate  (cytoplasm)
   Genes: G_CUJ45304__46__1 [CUJ45304.1] or G_CUI34365__46__1 [CUI34365.1]

4. Undecaprenyl-phosphate glucose phosphotransferase (UDPGPT)
   UDPglucose + Undecaprenyl phosphate <=> Undecaprenol-diphosphate-glucose + UMP  (cytoplasm)
   Genes: G_CUJ06873__46__1 [CUJ06873.1]

5. Glucosamine-1-phosphate N-acetyltransferase (G1PACT), EC 2.3.1.4, 2.3.1.157
   D-Glucosamine 1-phosphate + Acetyl-CoA => H+ + N-Acetyl-D-glucosamine 1-phosphate + CoA  (cytoplasm)
   Genes: G_CUJ45337__46__1 [CUJ45337.1]

6. UDP-N-acetylglucosamine diphosphorylase (UAGDP), EC 2.7.7.23
   H+ + N-Acetyl-D-glucosamine 1-phosphate + UTP => Diphosphate + UDP-N-acetyl-D-glucosamine  (cytoplasm)
   Genes: G_CUJ45337__46__1 [CUJ45337.1]

7. UDP-N-acetylglucosamine 1-carboxyvinyltransferase (UAGCVT), EC 2.5.1.7
   Phosphoenolpyruvate + UDP-N-acetyl-D-glucosamine => Phosphate + UDP-N-acetyl-3-O-(1-carboxyvinyl)-D-glucosamine  (cytoplasm)
   Genes: G_CUI50395__46__1 [CUI50395.1] or G_CUJ46173__46__1 [CUJ46173.1]

8. UDP-N-acetylenolpyruvoylglucosamine reductase (UAPGR), EC 1.3.1.98
   H+ + UDP-N-acetyl-3-O-(1-carboxyvinyl)-D-glucosamine + NADPH => UDP-N-acetylmuramate + NADP+  (cytoplasm)
   Genes: G_CUI84436__46__1 [CUI84436.1]

9. UDP-N-acetylmuramoyl-L-alanine synthetase (UAMAS), EC 6.3.2.8
   UDP-N-acetylmuramate + ATP + L-Alanine => H+ + ADP + Phosphate + UDP-N-acetylmuramoyl-L-alanine  (cytoplasm)
   Genes: G_CUJ01276__46__1 [CUJ01276.1]

10. UDP-N-acetylmuramoyl-L-alanyl-D-glutamate synthetase (UAMAGS), EC 6.3.2.9
   ATP + UDP-N-acetylmuramoyl-L-alanine + D-Glutamate => H+ + ADP + Phosphate + UDP-N-acetylmuramoyl-L-alanyl-D-glutamate  (cytoplasm)
   Genes: G_CUJ01223__46__1 [CUJ01223.1]

11. UDP-N-acetylmuramoyl-L-alanyl-D-glutamyl-meso-2,6-diaminopimelate synthetase (UAAGDS), EC 6.3.2.13
   ATP + Meso-2,6-Diaminoheptanedioate + UDP-N-acetylmuramoyl-L-alanyl-D-glutamate => H+ + ADP + Phosphate + UDP-N-acetylmuramoyl-L-alanyl-D-gamma-glutamyl-meso-2,6-diaminopimelate  (cytoplasm)
   Genes: G_CUJ01183__46__1 [CUJ01183.1]

12. UDP-N-acetylmuramoyl-L-alanyl-D-glutamyl-meso-2,6-diaminopimeloyl-D-alanyl-D-alanine synthetase (UGMDDS), EC 6.3.2.10
   ATP + UDP-N-acetylmuramoyl-L-alanyl-D-gamma-glutamyl-meso-2,6-diaminopimelate + D-Alanyl-D-alanine => H+ + ADP + Phosphate + UDP-N-acetylmuramoyl-L-alanyl-D-glutamyl-meso-2,6-diaminopimeloyl-D-alanyl-D-alanine  (cytoplasm)
   Genes: G_CUJ01183__46__1 [CUJ01183.1]

13. Phospho-N-acetylmuramoyl-pentapeptide-transferase (meso-2,6-diaminopimelate) (PAPPT3), EC 2.7.8.13
   UDP-N-acetylmuramoyl-L-alanyl-D-glutamyl-meso-2,6-diaminopimeloyl-D-alanyl-D-alanine + Undecaprenyl phosphate => UMP + Undecaprenyl-diphospho-N-acetylmuramoyl-L-alanyl-D-glutamyl-meso-2,6-diaminopimeloyl-D-alanyl-D-alanine  (cytoplasm)
   Genes: G_CUJ01204__46__1 [CUJ01204.1]

14. UDP-N-acetylglucosamine-N-acetylmuramyl-(pentapeptide)pyrophosphoryl-undecaprenol N-acetylglucosamine transferase (UAGPT3), EC 2.4.1.227
   Undecaprenyl-diphospho-N-acetylmuramoyl-L-alanyl-D-glutamyl-meso-2,6-diaminopimeloyl-D-alanyl-D-alanine + UDP-N-acetyl-D-glucosamine => H+ + Undecaprenyl-diphospho-N-acetylmuramoyl-(N-acetylglucosamine)-L-ala-D-glu-meso-2,6-diaminopimeloyl-D-ala-D-ala + UDP  (cytoplasm)
   Genes: G_CUJ01258__46__1 [CUJ01258.1]

15. UDP-N-acetylglucosamine 2-epimerase (UAG2E), EC 5.1.3.14
   UDP-N-acetyl-D-glucosamine <=> UDP-N-acetyl-D-mannosamine  (cytoplasm)
   Genes: G_CUI77212__46__1 [CUI77212.1]

16. UDP-N-acetyl-D-mannosamine oxidoreductase (UACMAMO), EC 1.1.1.336
   2 NAD+ + UDP-N-acetyl-D-mannosamine + H2O => 3 H+ + UDP-N-acetyl-D-mannosaminouronate + 2 NADH  (cytoplasm)
   Genes: G_CUI94874__46__1 [CUI94874.1]

17. UDP-N-acetylglucosamine:undecaprenylphosphate N-acetylglucosamine -1-phosphate transferase (ACGAMT)
   UDP-N-acetyl-D-glucosamine + Undecaprenyl phosphate => UMP + Undecaprenyl diphospho N-acetyl-glucosamine  (cytoplasm)
   Genes: G_CUI94890__46__1 [CUI94890.1]

18. Mannose-1-phosphate guanylyltransferase (GDP) (MAN1PT2), EC 2.7.7.22
   H+ + D-Mannose 1-phosphate + GDP => Phosphate + GDP-D-mannose  (cytoplasm)
   Genes: G_CUJ06902__46__1 [CUJ06902.1]

19. GDP-D-mannose dehydratase (GMAND), EC 4.2.1.47
   GDP-D-mannose => H2O + GDP-4-dehydro-6-deoxy-D-mannose  (cytoplasm)
   Genes: G_CUJ06929__46__1 [CUJ06929.1]

20. GDP-4-dehydro-6-deoxy-D-mannose epimerase (GDMANE), EC 5
   GDP-4-dehydro-6-deoxy-D-mannose => GDP-4-oxo-L-fucose  (cytoplasm)
   Genes: G_CUJ06946__46__1 [CUJ06946.1]

21. GDP-4-oxo-L-fucose reductase (GOFUCR), EC 1.1.1.271
   H+ + GDP-4-oxo-L-fucose + NADPH => NADP+ + GDP-L-fucose  (cytoplasm)
   Genes: G_CUJ06946__46__1 [CUJ06946.1]

22. GDP-mannose mannosyl hydrolase (GDPMNH)
   GDP-D-mannose + H2O => H+ + GDP + D-Mannose  (cytoplasm)
   Genes: G_CUJ06886__46__1 [CUJ06886.1]

23. Myo-inositol 1-phosphatase (MI1PP), EC 3.1.3.25
   1D-myo-Inositol 1-phosphate + H2O => Phosphate + Myo-Inositol  (cytoplasm)
   Genes: G_CUJ01674__46__1 [CUJ01674.1] or G_CUJ38162__46__1 [CUJ38162.1]

24. Fatty-acid-CoA ligase (hexadecanoate transport via vectoral Co-A coupling) (FACOAL160t2pp)
   Hexadecanoate (n-C16:0) [periplasm] + H+ [periplasm] + ATP [cytoplasm] + CoA [cytoplasm] => H+ [cytoplasm] + Diphosphate [cytoplasm] + Palmitoyl-CoA (n-C16:0CoA) [cytoplasm] + AMP [cytoplasm]
   Genes: G_CUJ01659__46__1 [CUJ01659.1] or G_CUI88898__46__1 [CUI88898.1] or G_CUI87408__46__1 [CUI87408.1] or G_CUJ29679__46__1 [CUJ29679.1] or G_CUJ29220__46__1 [CUJ29220.1] or G_CUI29426__46__1 [CUI29426.1] or G_CUI30708__46__1 [CUI30708.1] or G_CUI54502__46__1 [CUI54502.1] or G_CUI47788__46__1 [CUI47788.1] or G_CUI42503__46__1 [CUI42503.1] or G_CUJ05998__46__1 [CUJ05998.1] or G_CUJ07244__46__1 [CUJ07244.1] or G_CUJ58020__46__1 [CUJ58020.1] or G_CUJ58020__46__1 [CUJ58020.1] or G_CUI69462__46__1 [CUI69462.1] or G_CUJ48820__46__1 [CUJ48820.1] or G_CUJ50116__46__1 [CUJ50116.1]

25. Fatty-acid-CoA thioesterase (hexadecanoate) (FACOAE160), EC 3.1.2.22, 3.1.2.2
   Palmitoyl-CoA (n-C16:0CoA) + H2O => H+ + Hexadecanoate (n-C16:0) + CoA  (cytoplasm)
   Genes: G_CUJ16133__46__1 [CUJ16133.1]

26. Acyl-[acyl-carrier-protein] synthetase  (n-C16:0) (AACPS3), EC 6.2.1.20
   ATP + Hexadecanoate (n-C16:0) + Acyl carrier protein => Diphosphate + AMP + Palmitoyl-ACP (n-C16:0ACP)  (cytoplasm)
   Genes: G_CUI79625__46__1 [CUI79625.1]

27. 3-oxoacyl-[acyl-carrier-protein] synthase (n-C18:0) (3OAS180), EC 2.3.1.41
   H+ + Malonyl-[acyl-carrier protein] + Palmitoyl-ACP (n-C16:0ACP) => 3-Oxooctadecanoyl-[acyl-carrier protein] + CO2 + Acyl carrier protein  (cytoplasm)
   Genes: G_CUJ54979__46__1 [CUJ54979.1] or G_CUJ55004__46__1 [CUJ55004.1] or G_CUI91485__46__1 [CUI91485.1]

28. 3-oxoacyl-[acyl-carrier-protein] reductase (n-C18:0) (3OAR180), EC 1.1.1.100
   H+ + NADPH + 3-Oxooctadecanoyl-[acyl-carrier protein] <=> (R)-3-Hydroxyoctadecanoyl-[acyl-carrier protein] + NADP+  (cytoplasm)
   Genes: G_CUI79645__46__1 [CUI79645.1] or G_CUJ54989__46__1 [CUJ54989.1]

29. 3-hydroxyacyl-[acyl-carrier-protein] dehydratase (n-C18:0) (3HAD180), EC 4.2.1.61, 4.2.1.-, 2.3.1.-
   (R)-3-Hydroxyoctadecanoyl-[acyl-carrier protein] => Trans-octadec-2-enoyl-[acyl-carrier protein] + H2O  (cytoplasm)
   Genes: G_CUI38855__46__1 [CUI38855.1]

30. Enoyl-[acyl-carrier-protein] reductase (NADH) (n-C18:0) (EAR180x), EC 1.3.1.9
   H+ + Trans-octadec-2-enoyl-[acyl-carrier protein] + NADH => NAD+ + Octadecanoyl-ACP (n-C18:0ACP)  (cytoplasm)
   Genes: G_CUJ35363__46__1 [CUJ35363.1] or G_CUI35790__46__1 [CUI35790.1] or G_CUI66044__46__1 [CUI66044.1]

31. Enoyl-[acyl-carrier-protein] reductase (NADPH) (n-C18:0) (EAR180y), EC 1.3.1.10
   H+ + Trans-octadec-2-enoyl-[acyl-carrier protein] + NADPH => NADP+ + Octadecanoyl-ACP (n-C18:0ACP)  (cytoplasm)
   Genes: G_CUJ57667__46__1 [CUJ57667.1] or G_CUI66029__46__1 [CUI66029.1]

32. Acyl-[acyl-carrier-protein] synthetase (n-C14:0) (AACPS1), EC 6.2.1.20
   ATP + Tetradecanoate (n-C14:0) + Acyl carrier protein => Diphosphate + AMP + Myristoyl-ACP (n-C14:0ACP)  (cytoplasm)
   Genes: G_CUI79625__46__1 [CUI79625.1]

33. 3-oxoacyl-[acyl-carrier-protein] synthase (n-C16:0) (3OAS160), EC 2.3.1.86
   H+ + Malonyl-[acyl-carrier protein] + Myristoyl-ACP (n-C14:0ACP) => 3-Oxohexadecanoyl-[acyl-carrier protein] + CO2 + Acyl carrier protein  (cytoplasm)
   Genes: G_CUI79611__46__1 [CUI79611.1]

34. 3-oxoacyl-[acyl-carrier-protein] reductase (n-C16:0) (3OAR160), EC 2.3.1.86, 2.3.1.-, 2.3.1.85, 1.1.1.100
   H+ + NADPH + 3-Oxohexadecanoyl-[acyl-carrier protein] <=> NADP+ + R-3-hydroxypalmitoyl-[acyl-carrier protein]  (cytoplasm)
   Genes: G_CUI79645__46__1 [CUI79645.1]

35. 3-hydroxyacyl-[acyl-carrier-protein] dehydratase (n-C16:0) (3HAD160), EC 2.3.1.85, 2.3.1.86, 4.2.1.61, 4.2.1.59, 2.3.1.-
   R-3-hydroxypalmitoyl-[acyl-carrier protein] => Trans-Hexadec-2-enoyl-[acyl-carrier protein] + H2O  (cytoplasm)
   Genes: G_CUJ54994__46__1 [CUJ54994.1] or G_CUI38855__46__1 [CUI38855.1]

36. Enoyl-[acyl-carrier-protein] reductase (NADPH) (n-C16:0) (EAR160y), EC 1.3.1.10
   H+ + Trans-Hexadec-2-enoyl-[acyl-carrier protein] + NADPH => NADP+ + Palmitoyl-ACP (n-C16:0ACP)  (cytoplasm)
   Genes: G_CUI66044__46__1 [CUI66044.1]

37. Enoyl-[acyl-carrier-protein] reductase (NADH) (n-C16:0) (EAR160x), EC 1.3.1.9
   H+ + Trans-Hexadec-2-enoyl-[acyl-carrier protein] + NADH => NAD+ + Palmitoyl-ACP (n-C16:0ACP)  (cytoplasm)
   Genes: G_CUJ35363__46__1 [CUJ35363.1] or G_CUI35790__46__1 [CUI35790.1] or G_CUI66044__46__1 [CUI66044.1]

38. Acyl-[acyl-carrier-protein] synthetase  (n-C14:1) (AACPS2), EC 6.2.1.20
   ATP + Tetradecenoate (n-C14:1) + Acyl carrier protein => Cis-tetradec-7-enoyl-[acyl-carrier protein] (n-C14:1) + Diphosphate + AMP  (cytoplasm)
   Genes: G_CUI79625__46__1 [CUI79625.1]

39. 3-oxoacyl-[acyl-carrier-protein] synthase (n-C16:1) (3OAS161), EC 2.3.1.41
   H+ + Cis-tetradec-7-enoyl-[acyl-carrier protein] (n-C14:1) + Malonyl-[acyl-carrier protein] => 3-oxo-cis-palm-9-eoyl-[acyl-carrier protein] + CO2 + Acyl carrier protein  (cytoplasm)
   Genes: G_CUJ54979__46__1 [CUJ54979.1] or G_CUJ55004__46__1 [CUJ55004.1] or G_CUI91485__46__1 [CUI91485.1]

40. 3-oxoacyl-[acyl-carrier-protein] reductase (n-C16:1) (3OAR161), EC 1.1.1.100
   H+ + 3-oxo-cis-palm-9-eoyl-[acyl-carrier protein] + NADPH => (R)-3-hydroxy-cis-palm-9-eoyl-[acyl-carrier protein] + NADP+  (cytoplasm)
   Genes: G_CUI79645__46__1 [CUI79645.1] or G_CUJ54989__46__1 [CUJ54989.1]

41. 3-hydroxyacyl-[acyl-carrier-protein] dehydratase (n-C16:1) (3HAD161), EC 4.2.1.61
   (R)-3-hydroxy-cis-palm-9-eoyl-[acyl-carrier protein] => Trans-3-cis-9-palmitoleoyl-[acyl-carrier protein] + H2O  (cytoplasm)
   Genes: G_CUI38855__46__1 [CUI38855.1]

42. Enoyl-[acyl-carrier-protein] reductase (NADH) (n-C16:1) (EAR161x), EC 1.3.1.9
   H+ + Trans-3-cis-9-palmitoleoyl-[acyl-carrier protein] + NADH => NAD+ + Cis-hexadec-9-enoyl-[acyl-carrier protein] (n-C16:1)  (cytoplasm)
   Genes: G_CUJ35363__46__1 [CUJ35363.1] or G_CUI35790__46__1 [CUI35790.1] or G_CUI66044__46__1 [CUI66044.1]

43. 3-oxoacyl-[acyl-carrier-protein] synthase (n-C18:1) (3OAS181), EC 2.3.1.179
   H+ + Cis-hexadec-9-enoyl-[acyl-carrier protein] (n-C16:1) + Malonyl-[acyl-carrier protein] => 3-oxo-cis-vacc-11-enoyl-[acyl-carrier protein] + CO2 + Acyl carrier protein  (cytoplasm)
   Genes: G_CUI79611__46__1 [CUI79611.1]

44. 3-oxoacyl-[acyl-carrier-protein] reductase (n-C18:1) (3OAR181), EC 1.1.1.100
   H+ + 3-oxo-cis-vacc-11-enoyl-[acyl-carrier protein] + NADPH => NADP+ + (R)-3-hydroxy-cis-vacc-11-enoyl-[acyl-carrier protein]  (cytoplasm)
   Genes: G_CUI79645__46__1 [CUI79645.1] or G_CUJ54989__46__1 [CUJ54989.1]

45. 3-hydroxyacyl-[acyl-carrier-protein] dehydratase (n-C18:1) (3HAD181), EC 4.2.1.61
   (R)-3-hydroxy-cis-vacc-11-enoyl-[acyl-carrier protein] => Trans-3-cis-11-vacceoyl-[acyl-carrier protein] + H2O  (cytoplasm)
   Genes: G_CUI38855__46__1 [CUI38855.1]

46. Enoyl-[acyl-carrier-protein] reductase (NADH) (n-C18:1) (EAR181x), EC 1.3.1.9
   H+ + Trans-3-cis-11-vacceoyl-[acyl-carrier protein] + NADH => NAD+ + Cis-octadec-11-enoyl-[acyl-carrier protein] (n-C18:1)  (cytoplasm)
   Genes: G_CUJ35363__46__1 [CUJ35363.1] or G_CUI35790__46__1 [CUI35790.1] or G_CUI66044__46__1 [CUI66044.1]

47. Enoyl-[acyl-carrier-protein] reductase (NADPH) (n-C18:1) (EAR181y), EC 1.3.1.10
   H+ + Trans-3-cis-11-vacceoyl-[acyl-carrier protein] + NADPH => NADP+ + Cis-octadec-11-enoyl-[acyl-carrier protein] (n-C18:1)  (cytoplasm)
   Genes: G_CUI66044__46__1 [CUI66044.1]

48. Acyl-[acyl-carrier-protein] synthetase  (n-C16:1) (AACPS4)
   Hexadecenoate (n-C16:1) + ATP + Acyl carrier protein => Cis-hexadec-9-enoyl-[acyl-carrier protein] (n-C16:1) + Diphosphate + AMP  (cytoplasm)
   Genes: G_CUI79625__46__1 [CUI79625.1]

49. Acyl-[acyl-carrier-protein] synthetase  (n-C18:1) (AACPS5)
   Octadecenoate (n-C18:1) + ATP + Acyl carrier protein => Diphosphate + Cis-octadec-11-enoyl-[acyl-carrier protein] (n-C18:1) + AMP  (cytoplasm)
   Genes: G_CUI79625__46__1 [CUI79625.1]

50. Acyl-[acyl-carrier-protein] synthetase  (n-C10:0) (AACPS8), EC 6.2.1.20
   Decanoate (n-C10:0) + ATP + Acyl carrier protein => Diphosphate + Decanoyl-ACP (n-C10:0ACP) + AMP  (cytoplasm)
   Genes: G_CUI75981__46__1 [CUI75981.1]

51. 3-oxoacyl-[acyl-carrier-protein] synthase (n-C12:0) (3OAS120), EC 2.3.1.86
   H+ + Decanoyl-ACP (n-C10:0ACP) + Malonyl-[acyl-carrier protein] => 3-Oxododecanoyl-[acyl-carrier protein] + CO2 + Acyl carrier protein  (cytoplasm)
   Genes: G_CUI79611__46__1 [CUI79611.1]

52. 3-oxoacyl-[acyl-carrier-protein] reductase (n-C12:0) (3OAR120), EC 2.3.1.86, 2.3.1.-, 2.3.1.85, 1.1.1.100
   H+ + NADPH + 3-Oxododecanoyl-[acyl-carrier protein] <=> NADP+ + (R)-3-Hydroxydodecanoyl-[acyl-carrier protein]  (cytoplasm)
   Genes: G_CUI79645__46__1 [CUI79645.1]

53. 3-hydroxyacyl-[acyl-carrier-protein] dehydratase (n-C12:0) (3HAD120), EC 2.3.1.85, 4.2.1.58, 4.2.1.60, 2.3.1.86, 4.2.1.61, 4.2.1.59, 2.3.1.-
   (R)-3-Hydroxydodecanoyl-[acyl-carrier protein] => H2O + Trans-Dodec-2-enoyl-[acyl-carrier protein]  (cytoplasm)
   Genes: G_CUI38855__46__1 [CUI38855.1]

54. Enoyl-[acyl-carrier-protein] reductase (NADPH) (n-C12:0) (EAR120y), EC 2.3.1.86
   H+ + Trans-Dodec-2-enoyl-[acyl-carrier protein] + NADPH => NADP+ + Dodecanoyl-ACP (n-C12:0ACP)  (cytoplasm)
   Genes: G_CUI66044__46__1 [CUI66044.1]

55. 3-oxoacyl-[acyl-carrier-protein] synthase (n-C14:0) (3OAS140), EC 2.3.1.86
   H+ + Dodecanoyl-ACP (n-C12:0ACP) + Malonyl-[acyl-carrier protein] => 3-Oxotetradecanoyl-[acyl-carrier protein] + CO2 + Acyl carrier protein  (cytoplasm)
   Genes: G_CUI79611__46__1 [CUI79611.1]

56. 3-oxoacyl-[acyl-carrier-protein] reductase (n-C14:0) (3OAR140), EC 2.3.1.86, 2.3.1.-, 2.3.1.85, 1.1.1.100
   H+ + NADPH + 3-Oxotetradecanoyl-[acyl-carrier protein] <=> NADP+ + (R)-3-Hydroxytetradecanoyl-[acyl-carrier protein]  (cytoplasm)
   Genes: G_CUI79645__46__1 [CUI79645.1]

57. 3-hydroxyacyl-[acyl-carrier-protein] dehydratase (n-C14:0) (3HAD140), EC 2.3.1.85, 2.3.1.86, 4.2.1.61, 4.2.1.59, 2.3.1.-
   (R)-3-Hydroxytetradecanoyl-[acyl-carrier protein] => H2O + Trans-Tetradec-2-enoyl-[acyl-carrier protein]  (cytoplasm)
   Genes: G_CUJ54994__46__1 [CUJ54994.1] or G_CUI38855__46__1 [CUI38855.1]

58. Enoyl-[acyl-carrier-protein] reductase (NADH) (n-C14:0) (EAR140x), EC 2.3.1.-
   H+ + Trans-Tetradec-2-enoyl-[acyl-carrier protein] + NADH => NAD+ + Myristoyl-ACP (n-C14:0ACP)  (cytoplasm)
   Genes: G_CUI66044__46__1 [CUI66044.1]

59. Enoyl-[acyl-carrier-protein] reductase (NADPH) (n-C14:0) (EAR140y), EC 2.3.1.86
   H+ + Trans-Tetradec-2-enoyl-[acyl-carrier protein] + NADPH => NADP+ + Myristoyl-ACP (n-C14:0ACP)  (cytoplasm)
   Genes: G_CUI66044__46__1 [CUI66044.1]

60. Acyl-[acyl-carrier-protein] synthetase  (n-C8:0) (AACPS9), EC 6.2.1.
   Octanoate (n-C8:0) + ATP + Acyl carrier protein => Diphosphate + Octanoyl-ACP (n-C8:0ACP) + AMP  (cytoplasm)
   Genes: G_CUI79625__46__1 [CUI79625.1] and G_CUJ08715__46__1 [CUJ08715.1]

61. 3-oxoacyl-[acyl-carrier-protein] synthase (n-C10:0) (3OAS100), EC 2.3.1.86
   H+ + Octanoyl-ACP (n-C8:0ACP) + Malonyl-[acyl-carrier protein] => 3-Oxodecanoyl-[acyl-carrier protein] + CO2 + Acyl carrier protein  (cytoplasm)
   Genes: G_CUI79611__46__1 [CUI79611.1]

62. 3-oxoacyl-[acyl-carrier-protein] reductase (n-C10:0) (3OAR100), EC 2.3.1.86, 2.3.1.-, 2.3.1.85, 1.1.1.100
   H+ + 3-Oxodecanoyl-[acyl-carrier protein] + NADPH <=> NADP+ + (R)-3-Hydroxydecanoyl-[acyl-carrier protein]  (cytoplasm)
   Genes: G_CUI79645__46__1 [CUI79645.1] or G_CUJ54989__46__1 [CUJ54989.1]

63. 3-hydroxyacyl-[acyl-carrier-protein] dehydratase (n-C10:0) (3HAD100), EC 2.3.1.85, 4.2.1.58, 4.2.1.60, 2.3.1.86, 4.2.1.61, 4.2.1.59, 2.3.1.-
   (R)-3-Hydroxydecanoyl-[acyl-carrier protein] => Trans-Dec-2-enoyl-[acyl-carrier protein] + H2O  (cytoplasm)
   Genes: G_CUJ54994__46__1 [CUJ54994.1] or G_CUI38855__46__1 [CUI38855.1]

64. Enoyl-[acyl-carrier-protein] reductase (NADPH) (n-C10:0) (EAR100y), EC 2.3.1.86
   H+ + Trans-Dec-2-enoyl-[acyl-carrier protein] + NADPH => NADP+ + Decanoyl-ACP (n-C10:0ACP)  (cytoplasm)
   Genes: G_CUI66044__46__1 [CUI66044.1]

65. Enoyl-[acyl-carrier-protein] reductase (NADH) (n-C10:0) (EAR100x), EC 2.3.1.-
   H+ + Trans-Dec-2-enoyl-[acyl-carrier protein] + NADH => NAD+ + Decanoyl-ACP (n-C10:0ACP)  (cytoplasm)
   Genes: G_CUI66044__46__1 [CUI66044.1]

66. Acyl-[acyl-carrier-protein] synthetase  (n-C18:0) (AACPS6), EC 6.2.1.20
   Octadecanoate (n-C18:0) + ATP + Acyl carrier protein => Diphosphate + Octadecanoyl-ACP (n-C18:0ACP) + AMP  (cytoplasm)
   Genes: G_CUI79625__46__1 [CUI79625.1]

67. Acyl-[acyl-carrier-protein] synthetase  (n-C12:0) (AACPS7), EC 6.2.1.
   ATP + Dodecanoate (n-C12:0) + Acyl carrier protein => Diphosphate + Dodecanoyl-ACP (n-C12:0ACP) + AMP  (cytoplasm)
   Genes: G_CUI79625__46__1 [CUI79625.1]

68. Enoyl-[acyl-carrier-protein] reductase (NADH) (n-C12:0) (EAR120x), EC 2.3.1.-
   H+ + Trans-Dodec-2-enoyl-[acyl-carrier protein] + NADH => NAD+ + Dodecanoyl-ACP (n-C12:0ACP)  (cytoplasm)
   Genes: G_CUI66044__46__1 [CUI66044.1]

69. Enoyl-[acyl-carrier-protein] reductase (NADPH) (n-C16:1) (EAR161y), EC 1.3.1.10
   H+ + Trans-3-cis-9-palmitoleoyl-[acyl-carrier protein] + NADPH => Cis-hexadec-9-enoyl-[acyl-carrier protein] (n-C16:1) + NADP+  (cytoplasm)
   Genes: G_CUI66044__46__1 [CUI66044.1]

70. Fatty-acid-CoA ligase (octadecanoate transport via vectoral Co-A coupling) (FACOAL180t2pp)
   H+ [periplasm] + ATP [cytoplasm] + Octadecanoate (n-C18:0) [periplasm] + CoA [cytoplasm] => H+ [cytoplasm] + Diphosphate [cytoplasm] + Stearoyl-CoA (n-C18:0CoA) [cytoplasm] + AMP [cytoplasm]
   Genes: G_CUJ01659__46__1 [CUJ01659.1] or G_CUI88898__46__1 [CUI88898.1] or G_CUI87408__46__1 [CUI87408.1] or G_CUJ29679__46__1 [CUJ29679.1] or G_CUJ29220__46__1 [CUJ29220.1] or G_CUI29426__46__1 [CUI29426.1] or G_CUI30708__46__1 [CUI30708.1] or G_CUI54502__46__1 [CUI54502.1] or G_CUI47788__46__1 [CUI47788.1] or G_CUI42503__46__1 [CUI42503.1] or G_CUJ05998__46__1 [CUJ05998.1] or G_CUJ07244__46__1 [CUJ07244.1] or G_CUJ58020__46__1 [CUJ58020.1] or G_CUJ58020__46__1 [CUJ58020.1] or G_CUI69462__46__1 [CUI69462.1] or G_CUJ48820__46__1 [CUJ48820.1] or G_CUJ50116__46__1 [CUJ50116.1]

71. Fatty-acid-CoA thioesterase (octadecanoate) (FACOAE180), EC 3.1.2.2
   H2O + Stearoyl-CoA (n-C18:0CoA) => H+ + Octadecanoate (n-C18:0) + CoA  (cytoplasm)
   Genes: G_CUJ02638__46__1 [CUJ02638.1]

72. Undecaprenyl-diphosphatase (UDCPDP)
   Undecaprenyl diphosphate + H2O => H+ + Phosphate + Undecaprenyl phosphate  (cytoplasm)
   Genes: G_CUJ52372__46__1 [CUJ52372.1] or G_CUJ37863__46__1 [CUJ37863.1]

73. Undecaprenyl-diphosphatase (periplasm) (UDCPDPpp)
   Undecaprenyl diphosphate + H2O => H+ + Undecaprenyl phosphate + Phosphate  (periplasm)
   Genes: G_CUJ52372__46__1 [CUJ52372.1] or G_CUJ37863__46__1 [CUJ37863.1]

74. Fatty-acid-CoA ligase (octanoate transport via vectoral Co-A coupling) (FACOAL80t2pp)
   H+ [periplasm] + ATP [cytoplasm] + Octanoate (n-C8:0) [periplasm] + CoA [cytoplasm] => H+ [cytoplasm] + Octanoyl-CoA (n-C8:0CoA) [cytoplasm] + Diphosphate [cytoplasm] + AMP [cytoplasm]
   Genes: G_CUI69462__46__1 [CUI69462.1] or G_CUJ07244__46__1 [CUJ07244.1]

75. Fatty-acid-CoA ligase (hexanoate transport via vectoral Co-A coupling) (FACOAL60t2pp)
   H+ [periplasm] + ATP [cytoplasm] + Hexanoate (n-C6:0) [periplasm] + CoA [cytoplasm] => H+ [cytoplasm] + Diphosphate [cytoplasm] + Hexanoyl-CoA (n-C6:0CoA) [cytoplasm] + AMP [cytoplasm]
   Genes: G_CUI69462__46__1 [CUI69462.1] or G_CUJ07244__46__1 [CUJ07244.1]

76. Fatty-acid-CoA ligase (decanoate transport via vectoral Co-A coupling) (FACOAL100t2pp)
   H+ [periplasm] + ATP [cytoplasm] + CoA [cytoplasm] + Decanoate (n-C10:0) [periplasm] => H+ [cytoplasm] + Diphosphate [cytoplasm] + Decanoyl-CoA (n-C10:0CoA) [cytoplasm] + AMP [cytoplasm]
   Genes: G_CUI69462__46__1 [CUI69462.1] or G_CUJ07244__46__1 [CUJ07244.1]

77. Fatty-acid-CoA thioesterase (decanoate) (FACOAE100), EC 3.1.2.2
   H2O + Decanoyl-CoA (n-C10:0CoA) => Decanoate (n-C10:0) + H+ + CoA  (cytoplasm)
   Genes: G_CUI35941__46__1 [CUI35941.1]

78. Fatty-acid-CoA ligase (dodecanoate transport via vectoral Co-A coupling) (FACOAL120t2pp)
   H+ [periplasm] + ATP [cytoplasm] + Dodecanoate (n-C12:0) [periplasm] + CoA [cytoplasm] => H+ [cytoplasm] + Dodecanoyl-CoA (n-C12:0CoA) [cytoplasm] + Diphosphate [cytoplasm] + AMP [cytoplasm]
   Genes: G_CUI69462__46__1 [CUI69462.1] or G_CUJ07244__46__1 [CUJ07244.1]

79. Fatty-acid-CoA thioesterase (dodecanoate) (FACOAE120), EC 3.1.2.2
   Dodecanoyl-CoA (n-C12:0CoA) + H2O => H+ + Dodecanoate (n-C12:0) + CoA  (cytoplasm)

80. D-alanine-D-alanine ligase (reversible) (ALAALAr), EC 6.3.2.4
   ATP + 2 D-Alanine <=> H+ + ADP + Phosphate + D-Alanyl-D-alanine  (cytoplasm)
   Genes: G_CUJ01293__46__1 [CUJ01293.1]

81. Fatty-acid-CoA ligase (octadecenoate transport via vectoral Co-A coupling) (FACOAL181t2pp)
   Octadecenoate (n-C18:1) [periplasm] + H+ [periplasm] + ATP [cytoplasm] + CoA [cytoplasm] => H+ [cytoplasm] + Octadecenoyl-CoA (n-C18:1CoA) [cytoplasm] + Diphosphate [cytoplasm] + AMP [cytoplasm]
   Genes: G_CUI69462__46__1 [CUI69462.1] or G_CUJ07244__46__1 [CUJ07244.1]

82. Fatty-acid-CoA ligase (tetradecenoate transport via vectoral Co-A coupling) (FACOAL141t2pp)
   H+ [periplasm] + ATP [cytoplasm] + Tetradecenoate (n-C14:1) [periplasm] + CoA [cytoplasm] => H+ [cytoplasm] + Tetradecenoyl-CoA (n-C14:1CoA) [cytoplasm] + Diphosphate [cytoplasm] + AMP [cytoplasm]
   Genes: G_CUI69462__46__1 [CUI69462.1] or G_CUJ07244__46__1 [CUJ07244.1]

83. Fatty-acid-CoA ligase (hexadecenoate transport via vectoral Co-A coupling) (FACOAL161t2pp)
   H+ [periplasm] + ATP [cytoplasm] + CoA [cytoplasm] + Hexadecenoate (n-C16:1) [periplasm] => H+ [cytoplasm] + Hexadecenoyl-CoA (n-C16:1CoA) [cytoplasm] + Diphosphate [cytoplasm] + AMP [cytoplasm]
   Genes: G_CUI69462__46__1 [CUI69462.1] or G_CUJ07244__46__1 [CUJ07244.1]

84. Fatty-acid-CoA thioesterase (hexadecenoate) (FACOAE161)
   Hexadecenoyl-CoA (n-C16:1CoA) + H2O => H+ + Hexadecenoate (n-C16:1) + CoA  (cytoplasm)
   Genes: G_CUJ16133__46__1 [CUJ16133.1]

85. 3-oxoacyl-[acyl-carrier-protein] synthase (n-C12:1) (3OAS121), EC 2.3.1.41
   H+ + Malonyl-[acyl-carrier protein] + Cis-dec-3-enoyl-[acyl-carrier protein] (n-C10:1) => 3-oxo-cis-dodec-5-enoyl-[acyl-carrier protein] + CO2 + Acyl carrier protein  (cytoplasm)
   Genes: G_CUJ54979__46__1 [CUJ54979.1] or G_CUJ55004__46__1 [CUJ55004.1] or G_CUI91485__46__1 [CUI91485.1]

86. 3-oxoacyl-[acyl-carrier-protein] reductase (n-C12:1) (3OAR121), EC 1.1.1.100
   3-oxo-cis-dodec-5-enoyl-[acyl-carrier protein] + H+ + NADPH => NADP+ + (R)-3-hydroxy-cis-dodec-5-enoyl-[acyl-carrier protein]  (cytoplasm)
   Genes: G_CUI79645__46__1 [CUI79645.1] or G_CUJ54989__46__1 [CUJ54989.1]

87. 3-hydroxyacyl-[acyl-carrier-protein] dehydratase (n-C12:1) (3HAD121), EC 4.2.1.61
   (R)-3-hydroxy-cis-dodec-5-enoyl-[acyl-carrier protein] => Trans-3-cis-5-dodecenoyl-[acyl-carrier protein] + H2O  (cytoplasm)
   Genes: G_CUI38855__46__1 [CUI38855.1]

88. Enoyl-[acyl-carrier-protein] reductase (NADPH) (n-C12:1) (EAR121y), EC 1.3.1.10
   H+ + Trans-3-cis-5-dodecenoyl-[acyl-carrier protein] + NADPH => NADP+ + Cis-dodec-5-enoyl-[acyl-carrier protein] (n-C12:1)  (cytoplasm)
   Genes: G_CUI66044__46__1 [CUI66044.1]

89. 3-oxoacyl-[acyl-carrier-protein] synthase (n-C14:1) (3OAS141), EC 2.3.1.41
   H+ + Cis-dodec-5-enoyl-[acyl-carrier protein] (n-C12:1) + Malonyl-[acyl-carrier protein] => CO2 + 3-oxo-cis-myristol-7-eoyl-[acyl-carrier protein] + Acyl carrier protein  (cytoplasm)
   Genes: G_CUJ54979__46__1 [CUJ54979.1] or G_CUJ55004__46__1 [CUJ55004.1] or G_CUI91485__46__1 [CUI91485.1]

90. 3-oxoacyl-[acyl-carrier-protein] reductase (n-C14:1) (3OAR141), EC 1.1.1.100
   H+ + NADPH + 3-oxo-cis-myristol-7-eoyl-[acyl-carrier protein] => NADP+ + (R)-3-hydroxy-cis-myristol-7-eoyl-[acyl-carrier protein]  (cytoplasm)
   Genes: G_CUI79645__46__1 [CUI79645.1] or G_CUJ54989__46__1 [CUJ54989.1]

91. 3-hydroxyacyl-[acyl-carrier-protein] dehydratase (n-C14:1) (3HAD141), EC 4.2.1.61
   (R)-3-hydroxy-cis-myristol-7-eoyl-[acyl-carrier protein] => Trans-3-cis-7-myristoleoyl-[acyl-carrier protein] + H2O  (cytoplasm)
   Genes: G_CUI38855__46__1 [CUI38855.1]

92. Enoyl-[acyl-carrier-protein] reductase (NADPH) (n-C14:1) (EAR141y), EC 1.3.1.10
   H+ + Trans-3-cis-7-myristoleoyl-[acyl-carrier protein] + NADPH => Cis-tetradec-7-enoyl-[acyl-carrier protein] (n-C14:1) + NADP+  (cytoplasm)
   Genes: G_CUI66044__46__1 [CUI66044.1]

93. Enoyl-[acyl-carrier-protein] reductase (NADH) (n-C14:1) (EAR141x), EC 1.3.1.9
   H+ + Trans-3-cis-7-myristoleoyl-[acyl-carrier protein] + NADH => NAD+ + Cis-tetradec-7-enoyl-[acyl-carrier protein] (n-C14:1)  (cytoplasm)
   Genes: G_CUJ35363__46__1 [CUJ35363.1] or G_CUI35790__46__1 [CUI35790.1] or G_CUI66044__46__1 [CUI66044.1]

94. Enoyl-[acyl-carrier-protein] reductase (NADH) (n-C12:1) (EAR121x), EC 1.3.1.9
   H+ + Trans-3-cis-5-dodecenoyl-[acyl-carrier protein] + NADH => NAD+ + Cis-dodec-5-enoyl-[acyl-carrier protein] (n-C12:1)  (cytoplasm)
   Genes: G_CUJ35363__46__1 [CUJ35363.1] or G_CUI35790__46__1 [CUI35790.1] or G_CUI66044__46__1 [CUI66044.1]

95. 3-oxoacyl-[acyl-carrier-protein] reductase (n-C4:0) (3OAR40), EC 1.1.1.100
   H+ + Acetoacetyl-ACP + NADPH <=> NADP+ + (3R)-3-Hydroxyacyl-[acyl-carrier protein]  (cytoplasm)
   Genes: G_CUI79645__46__1 [CUI79645.1] or G_CUJ54989__46__1 [CUJ54989.1]

96. 3-hydroxyacyl-[acyl-carrier-protein] dehydratase (n-C4:0) (3HAD40), EC 4.2.1.58
   (3R)-3-Hydroxyacyl-[acyl-carrier protein] => H2O + But-2-enoyl-[acyl-carrier protein]  (cytoplasm)
   Genes: G_CUI38855__46__1 [CUI38855.1]

97. Enoyl-[acyl-carrier-protein] reductase (NADPH) (n-C4:0) (EAR40y), EC 2.3.1.86
   H+ + NADPH + But-2-enoyl-[acyl-carrier protein] => Butyryl-ACP (n-C4:0ACP) + NADP+  (cytoplasm)
   Genes: G_CUI66044__46__1 [CUI66044.1]

98. 3-oxoacyl-[acyl-carrier-protein] synthase (n-C6:0) (3OAS60), EC 2.3.1.86
   H+ + Butyryl-ACP (n-C4:0ACP) + Malonyl-[acyl-carrier protein] => 3-Oxohexanoyl-[acyl-carrier protein] + CO2 + Acyl carrier protein  (cytoplasm)
   Genes: G_CUI79611__46__1 [CUI79611.1]

99. 3-oxoacyl-[acyl-carrier-protein] reductase (n-C6:0) (3OAR60), EC 2.3.1.86, 2.3.1.-, 2.3.1.85, 1.1.1.100
   3-Oxohexanoyl-[acyl-carrier protein] + H+ + NADPH <=> NADP+ + (R)-3-Hydroxyhexanoyl-[acyl-carrier protein]  (cytoplasm)
   Genes: G_CUI79645__46__1 [CUI79645.1] or G_CUJ54989__46__1 [CUJ54989.1]

100. 3-hydroxyacyl-[acyl-carrier-protein] dehydratase (n-C6:0) (3HAD60), EC 2.3.1.85, 4.2.1.58, 2.3.1.86, 4.2.1.59, 2.3.1.-
   (R)-3-Hydroxyhexanoyl-[acyl-carrier protein] => Trans-Hex-2-enoyl-[acyl-carrier protein] + H2O  (cytoplasm)
   Genes: G_CUJ54994__46__1 [CUJ54994.1] or G_CUI38855__46__1 [CUI38855.1]

101. Enoyl-[acyl-carrier-protein] reductase (NADPH) (n-C6:0) (EAR60y), EC 2.3.1.86
   H+ + Trans-Hex-2-enoyl-[acyl-carrier protein] + NADPH => Hexanoyl-ACP (n-C6:0ACP) + NADP+  (cytoplasm)
   Genes: G_CUI66044__46__1 [CUI66044.1]

102. 3-oxoacyl-[acyl-carrier-protein] synthase (n-C8:0) (3OAS80), EC 2.3.1.86
   H+ + Hexanoyl-ACP (n-C6:0ACP) + Malonyl-[acyl-carrier protein] => CO2 + 3-Oxooctanoyl-[acyl-carrier protein] + Acyl carrier protein  (cytoplasm)
   Genes: G_CUI79611__46__1 [CUI79611.1]

103. 3-oxoacyl-[acyl-carrier-protein] reductase (n-C8:0) (3OAR80), EC 2.3.1.86, 2.3.1.-, 2.3.1.85, 1.1.1.100
   H+ + NADPH + 3-Oxooctanoyl-[acyl-carrier protein] <=> (R)-3-Hydroxyoctanoyl-[acyl-carrier protein] + NADP+  (cytoplasm)
   Genes: G_CUI79645__46__1 [CUI79645.1] or G_CUJ54989__46__1 [CUJ54989.1]

104. 3-hydroxyacyl-[acyl-carrier-protein] dehydratase (n-C8:0) (3HAD80), EC 2.3.1.85, 4.2.1.58, 2.3.1.86, 4.2.1.61, 4.2.1.59, 2.3.1.-
   (R)-3-Hydroxyoctanoyl-[acyl-carrier protein] => Trans-Oct-2-enoyl-[acyl-carrier protein] + H2O  (cytoplasm)
   Genes: G_CUI38855__46__1 [CUI38855.1]

105. Enoyl-[acyl-carrier-protein] reductase (NADPH) (n-C8:0) (EAR80y), EC 2.3.1.86
   H+ + Trans-Oct-2-enoyl-[acyl-carrier protein] + NADPH => NADP+ + Octanoyl-ACP (n-C8:0ACP)  (cytoplasm)
   Genes: G_CUI66044__46__1 [CUI66044.1]

106. Enoyl-[acyl-carrier-protein] reductase (NADH) (n-C8:0) (EAR80x), EC 2.3.1.-
   H+ + Trans-Oct-2-enoyl-[acyl-carrier protein] + NADH => NAD+ + Octanoyl-ACP (n-C8:0ACP)  (cytoplasm)
   Genes: G_CUI66044__46__1 [CUI66044.1]

107. Enoyl-[acyl-carrier-protein] reductase (NADH) (n-C6:0) (EAR60x), EC 2.3.1.-
   H+ + Trans-Hex-2-enoyl-[acyl-carrier protein] + NADH => Hexanoyl-ACP (n-C6:0ACP) + NAD+  (cytoplasm)
   Genes: G_CUI66044__46__1 [CUI66044.1]

108. Enoyl-[acyl-carrier-protein] reductase (NADH) (n-C4:0) (EAR40x), EC 2.3.1.-
   H+ + But-2-enoyl-[acyl-carrier protein] + NADH => NAD+ + Butyryl-ACP (n-C4:0ACP)  (cytoplasm)
   Genes: G_CUI66044__46__1 [CUI66044.1]

109. ?-D-xyloside xylohydrolase (XYHDL)
   Isoprimeverose + H2O => D-Glucose + D-Xylose  (cytoplasm)
   Genes: G_CUJ01706__46__1 [CUJ01706.1]

110. Glucose-1-phosphate thymidylyltransferase (G1PTT), EC 2.7.7.24
   H+ + DTTP + D-Glucose 1-phosphate => Diphosphate + DTDPglucose  (cytoplasm)
   Genes: G_CUJ02214__46__1 [CUJ02214.1]

111. DTDP-4-dehydrorhamnose reductase (TDPDRR), EC 1.1.1.133
   H+ + NADPH + DTDP-4-dehydro-6-deoxy-L-mannose => NADP+ + DTDP-L-rhamnose  (cytoplasm)
   Genes: G_CUJ54222__46__1 [CUJ54222.1]

112. Glutamine-fructose-6-phosphate transaminase (GF6PTA), EC 2.6.1.16
   L-Glutamine + D-Fructose 6-phosphate => L-Glutamate + D-Glucosamine 6-phosphate  (cytoplasm)
   Genes: G_CUJ45218__46__1 [CUJ45218.1]

113. Glutamate racemase (GLUR), EC 5.1.1.3
   D-Glutamate <=> L-Glutamate  (cytoplasm)
   Genes: G_CUJ52781__46__1 [CUJ52781.1]

Genes: G_CUI70740__46__1, G_CUJ45337__46__1, G_CUI50395__46__1, G_CUJ46173__46__1, G_CUI77212__46__1, G_CUJ06946__46__1, G_CUI79625__46__1, G_CUJ01204__46__1, G_CUJ01258__46__1, G_CUI86612__46__1, G_CUJ01183__46__1, G_CUJ01276__46__1, G_CUJ06929__46__1, G_CUJ06902__46__1, G_CUJ01674__46__1, G_CUJ38162__46__1, G_CUJ45304__46__1, G_CUI34365__46__1, G_CUI94874__46__1, G_CUI94890__46__1, G_CUJ01659__46__1, G_CUI88898__46__1, G_CUI87408__46__1, G_CUJ29679__46__1, G_CUJ29220__46__1, G_CUI29426__46__1, G_CUI30708__46__1, G_CUI54502__46__1, G_CUI47788__46__1, G_CUI42503__46__1, G_CUJ05998__46__1, G_CUJ07244__46__1, G_CUJ58020__46__1, G_CUI69462__46__1, G_CUJ48820__46__1, G_CUJ50116__46__1, G_CUJ52372__46__1, G_CUJ37863__46__1, G_CUJ16133__46__1, G_CUJ01293__46__1, G_CUI75981__46__1, G_CUJ08715__46__1, G_CUJ54979__46__1, G_CUJ55004__46__1, G_CUI91485__46__1, G_CUI66044__46__1, G_CUJ35363__46__1, G_CUI35790__46__1, G_CUI79645__46__1, G_CUJ54989__46__1, G_CUI38855__46__1, G_CUJ57667__46__1, G_CUI66029__46__1, G_CUI79611__46__1, G_CUJ54994__46__1, G_CUJ01706__46__1, G_CUJ06873__46__1, G_CUI35941__46__1, G_CUJ01223__46__1, G_CUI84436__46__1, G_CUJ02214__46__1, G_CUJ54222__46__1, G_CUJ06886__46__1, G_CUJ02638__46__1, G_CUJ45218__46__1, G_CUJ52781__46__1